Aminoacyl-tRNA biosynthesis - Bradyrhizobium sp. 62B
KEGG pathway bray00970
Organism: Bradyrhizobium sp. 62B (Prokaryotes > Bacteria > Alphaproteobacteria > Bradyrhizobium)
Genes are placed on KEGG's reference pathway by orthology. The organism may not use every step.
Only part of this genome's gene assignments is listed here.
Class: Genetic Information Processing > Translation

## Reactions
L-Tyrosine => L-Tyrosyl-tRNA(Tyr). ATP + L-Tyrosine + tRNA(Tyr) <=> AMP + Diphosphate + L-Tyrosyl-tRNA(Tyr) (R02918, EC 6.1.1.1). Catalysed by tyrosyl-tRNA synthetase: tyrS (ML401_17315).
L-Alanine => L-Alanyl-tRNA. ATP + L-Alanine + tRNA(Ala) <=> AMP + Diphosphate + L-Alanyl-tRNA (R03038, EC 6.1.1.7). Catalysed by alanyl-tRNA synthetase: alaS (ML401_21925).
L-Arginine => L-Arginyl-tRNA(Arg). ATP + L-Arginine + tRNA(Arg) <=> AMP + Diphosphate + L-Arginyl-tRNA(Arg) (R03646, EC 6.1.1.19). Catalysed by arginyl-tRNA synthetase: argS (ML401_15195).
L-Asparaginyl-tRNA(Asn) => L-Aspartyl-tRNA(Asn). L-Asparaginyl-tRNA(Asn) + L-Glutamate + Orthophosphate + ADP <=> L-Aspartyl-tRNA(Asn) + L-Glutamine + ATP + H2O (R04212, EC 6.3.5.6). Catalysed by aspartyl-tRNA(Asn)/glutamyl-tRNA(Gln) amidotransferase subunit A: gatA (ML401_13705); aspartyl-tRNA(Asn)/glutamyl-tRNA(Gln) amidotransferase subunit B: gatB (ML401_13715); aspartyl-tRNA(Asn)/glutamyl-tRNA(Gln) amidotransferase subunit C: gatC (ML401_13695).
L-Cysteine => L-Cysteinyl-tRNA(Cys). ATP + L-Cysteine + tRNA(Cys) <=> AMP + Diphosphate + L-Cysteinyl-tRNA(Cys) (R03650, EC 6.1.1.16). Catalysed by cysteinyl-tRNA synthetase: cysS (ML401_12225).
Glutaminyl-tRNA => L-Glutamyl-tRNA(Gln). Glutaminyl-tRNA + L-Glutamate + Orthophosphate + ADP <=> L-Glutamyl-tRNA(Gln) + L-Glutamine + ATP + H2O (R03905, EC 6.3.5.7). Catalysed by aspartyl-tRNA(Asn)/glutamyl-tRNA(Gln) amidotransferase subunit A: gatA; aspartyl-tRNA(Asn)/glutamyl-tRNA(Gln) amidotransferase subunit B: gatB; aspartyl-tRNA(Asn)/glutamyl-tRNA(Gln) amidotransferase subunit C: gatC.
Glycine => Glycyl-tRNA(Gly). ATP + Glycine + tRNA(Gly) <=> AMP + Diphosphate + Glycyl-tRNA(Gly) (R03654, EC 6.1.1.14). Catalysed by glycyl-tRNA synthetase beta chain: glyS (ML401_07945).
L-Histidine => L-Histidyl-tRNA(His). ATP + L-Histidine + tRNA(His) <=> AMP + Diphosphate + L-Histidyl-tRNA(His) (R03655, EC 6.1.1.21). Catalysed by histidyl-tRNA synthetase: hisS (ML401_04820).
L-Isoleucine => L-Isoleucyl-tRNA(Ile). ATP + L-Isoleucine + tRNA(Ile) <=> AMP + Diphosphate + L-Isoleucyl-tRNA(Ile) (R03656, EC 6.1.1.5). Catalysed by isoleucyl-tRNA synthetase: ileS (ML401_04690).
L-Leucine => L-Leucyl-tRNA. ATP + L-Leucine + tRNA(Leu) <=> AMP + Diphosphate + L-Leucyl-tRNA (R03657, EC 6.1.1.4). Catalysed by leucyl-tRNA synthetase: leuS (ML401_00050).
L-Lysine => L-Lysyl-tRNA. ATP + L-Lysine + tRNA(Lys) <=> AMP + Diphosphate + L-Lysyl-tRNA (R03658, EC 6.1.1.6). Catalysed by lysyl-tRNA synthetase, class I: ML401_32305.
L-Methionine => L-Methionyl-tRNA. ATP + L-Methionine + tRNA(Met) <=> AMP + Diphosphate + L-Methionyl-tRNA (R03659, EC 6.1.1.10). Catalysed by methionyl-tRNA synthetase: metG (ML401_16190).
L-Phenylalanine => L-Phenylalanyl-tRNA(Phe). ATP + L-Phenylalanine + tRNA(Phe) <=> AMP + Diphosphate + L-Phenylalanyl-tRNA(Phe) (R03660, EC 6.1.1.20). Catalysed by phenylalanyl-tRNA synthetase alpha chain: pheS (ML401_34485); phenylalanyl-tRNA synthetase beta chain: pheT (ML401_34495).
L-Serine => L-Seryl-tRNA(Ser). ATP + L-Serine + tRNA(Ser) <=> AMP + Diphosphate + L-Seryl-tRNA(Ser) (R03662, EC 6.1.1.11). Catalysed by seryl-tRNA synthetase: serS (ML401_15235).
L-Threonine => L-Threonyl-tRNA(Thr). ATP + L-Threonine + tRNA(Thr) <=> AMP + Diphosphate + L-Threonyl-tRNA(Thr) (R03663, EC 6.1.1.3). Catalysed by threonyl-tRNA synthetase: thrS (ML401_20845).
L-Tryptophan => L-Tryptophanyl-tRNA(Trp). ATP + L-Tryptophan + tRNA(Trp) <=> AMP + Diphosphate + L-Tryptophanyl-tRNA(Trp) (R03664, EC 6.1.1.2). Catalysed by tryptophanyl-tRNA synthetase: trpS (ML401_33960).
L-Aspartate => L-Aspartyl-tRNA(Asp). tRNA(Asp) + L-Aspartate + ATP <=> L-Aspartyl-tRNA(Asp) + Diphosphate + AMP (R05577, EC 6.1.1.12). Catalysed by aspartyl-tRNA synthetase: aspS (ML401_18125).
L-Glutamate => L-Glutamyl-tRNA(Glu). tRNA(Glu) + L-Glutamate + ATP <=> L-Glutamyl-tRNA(Glu) + Diphosphate + AMP (R05578, EC 6.1.1.17). Catalysed by glutamyl-tRNA synthetase: gltX (ML401_14845).
L-Serine => L-Seryl-tRNA(Sec). ATP + L-Serine + tRNA(Sec) <=> AMP + Diphosphate + L-Seryl-tRNA(Sec) (R08218, EC 6.1.1.11). Catalysed by seryl-tRNA synthetase: serS.

## Other genes on the map
ML401_02395: tRNA-Arg [K14219]
ML401_05160: tRNA-His [K14226]
ML401_20355: tRNA-Trp [K14235]
